Inositol phosphate metabolism in Escherichia coli KTE105
Subsystem of AGORA2 Escherichia coli KTE105, a genome-scale metabolic model of Escherichia coli KTE105, version 2.01. It holds 11 reactions and 10 genes.

1. 1-Phosphatidyl-1D-Myo-Inositol-3, 4-Bisphosphate 4-Phosphohydrolase (HMR_6549), EC 3.1.3.66
   H2O + 1-phosphatidyl-1D-myo-inositol 3,4-bisphosphate(5-) => 1-phosphatidyl-1D-myo-inositol 3-phosphate(3-) + phosphate  (cytosol)
   Genes: WI7_RS01490

2. Inositol-1, 4, 5-Trisphosphate 3-Kinase (MI145PK)
   ATP + 1D-myo-inositol 1,4,5-trisphosphate(6-) => ADP + H+ + 1D-myo-inositol 1,3,4,5-tetrakisphosphate(8-)  (cytosol)
   Genes: WP_000570555.1 or WI7_RS18295

3. Inositol-1, 3, 4, 5-Trisphosphate 5-Phosphatase (MI1345PP)
   H2O + 1D-myo-inositol 1,3,4,5-tetrakisphosphate(8-) => 1D-myo-inositol 1,3,4-trisphosphate(6-) + phosphate  (cytosol)
   Genes: WP_000589446.1

4. Inositol-1, 4, 5-Trisphosphate 5-Phosphatase (MI145PP)
   H2O + 1D-myo-inositol 1,4,5-trisphosphate(6-) => (1R,2R,3R,4R,5R,6S)-2,3,5,6-tetrahydroxy-4-(phosphonatooxy)cyclohexyl phosphate + phosphate  (cytosol)
   Genes: WP_000589446.1

5. Myo-Inositol 1-Phosphatase (MI1PP), EC 3.1.3.25
   H2O + 1D-myo-inositol 1-phosphate(2-) => myo-inositol + phosphate  (cytosol)
   Genes: WI7_RS10180

6. Inositol-3, 4-Bisphosphate 4-Phosphatase (MI34PP), EC 3.1.3.66
   H2O + 1D-myo-Inositol 3,4-bisphosphate => 1D-myo-inositol 3-phosphate(2-) + phosphate  (cytosol)
   Genes: WI7_RS01490

7. Myo-Inositol 3-Phosphatase (MI3PP), EC 3.1.3.25
   H2O + 1D-myo-inositol 3-phosphate(2-) => myo-inositol + phosphate  (cytosol)
   Genes: WI7_RS10180

8. Myo-Inositol 4-Phosphatase (MI4PP), EC 3.1.3.25
   H2O + 1D-myo-inositol 4-phosphate(2-) => myo-inositol + phosphate  (cytosol)
   Genes: WI7_RS10180

9. myo-Inositol-hexakisphosphate 6-phosphohydrolase (MINOHPPH)
   H2O + myo-inositol hexakisphosphate(12-) <=> myo-inositol 1,3,4,5,6-pentakisphosphate(10-) + phosphate  (cytosol)
   Genes: WP_001132956.1 or WI7_RS22825

10. Phosphatidylinositol-3,4,5-trisphosphate 3-phosphohydrolase (PITPPH)
   H2O + 1-phosphatidyl-1D-myo-inositol 3,4,5-trisphosphate(7-) <=> phosphatidylinositol 4,5-bisphosphate + phosphate  (cytosol)
   Genes: WP_000949103.1

11. ATP:1-phosphatidyl-1D-myo-inositol-4-phosphate 5-phosphotransferase (PMIPPT)
   ATP + 1-phosphatidyl-1D-myo-inositol 4-phosphate(3-) <=> ADP + H+ + phosphatidylinositol 4,5-bisphosphate  (cytosol)
   Genes: WP_000818618.1 or WP_000193393.1

Genes: WI7_RS01490, WP_000589446.1, WP_000570555.1, WI7_RS18295, WI7_RS10180, WP_001132956.1, WI7_RS22825, WP_000949103.1, WP_000818618.1, WP_000193393.1